One subsystem of blankName (QuantitativeBiology/ai-hackathon-humangem), a genome-scale metabolic model of Homo sapiens: 12 reactions.

1. Binding of Betaglucans with Glycocholate
   glycocholate + Beta-Glucans -> Beta Glucan-Glycocholate Complex  (extracellular)
   Evidence: PMID 19119839, 19337540, 17251929
   MetaNetX MNXR96244

2. Binding of Betaglucans with Taurocholate
   taurocholate + Beta-Glucans -> Beta Glucan-Taurocholic Acid Complex  (extracellular)
   Evidence: PMID 19119839, 19337540, 17251929
   MetaNetX MNXR96245

3. Binding of Betaglucans with Taurodeoxycholate
   Beta-Glucans + taurodeoxycholate -> Beta Glucan-Taurodeoxycholic Acid Complex  (extracellular)
   Evidence: PMID 19119839, 19337540, 17251929
   MetaNetX MNXR96246

4. Binding of Guar Gums with Deoxyxholic Acid
   3alpha,12alpha-dihydroxy-5beta-cholanate + Gums -> Guar Gum-Deoxyxholic Acid Complex  (extracellular)
   Evidence: PMID 21611850, 7825524
   MetaNetX MNXR100477

5. Binding of Guar Gums with Glycocholate
   glycocholate + Gums -> Guar Gum-Glycocholate Complex  (extracellular)
   Evidence: PMID 21611850, 7825524
   MetaNetX MNXR100478

6. Binding of Guar Gums with Taurocholate
   taurocholate + Gums -> Guar Gum-Taurocholic Acid Complex  (extracellular)
   Evidence: PMID 21611850, 7825524
   MetaNetX MNXR100479

7. Binding of Pectins with Deoxycholic Acid
   H+ + 3alpha,12alpha-dihydroxy-5beta-cholanate + Pectin -> Pectin-Deoxycholic Acid Complex  (extracellular)
   Evidence: PMID 16925468, 12537466, 9808647
   MetaNetX MNXR102463

8. Binding of Pectins with Glycocholate
   glycocholate + H+ + Pectin -> Pectin-Glycocholate Complex  (extracellular)
   Evidence: PMID 16925468, 12537466, 9808647
   MetaNetX MNXR102464

9. Binding of Pectins with Taurocholate
   H+ + taurocholate + Pectin -> Pectin-Taurocholic Acid Complex  (extracellular)
   Evidence: PMID 16925468, 12537466, 9808647
   MetaNetX MNXR102466

10. Binding of Psyllium with Glycocholate
   glycocholate + Psyllium -> Psillium-Glycocholic Acid Complex  (extracellular)
   MetaNetX MNXR103312

11. Binding of Psyllium with Taurocholate
   taurocholate + Psyllium -> Psyllium-Taurocholic Acid Complex  (extracellular)
   MetaNetX MNXR103313

12. Binding of Psyllium with Taurodeoxycholate
   taurodeoxycholate + Psyllium -> Psyllium-Taurodeoxycholic Acid Complex  (extracellular)
   MetaNetX MNXR103314

Subsystem: Dietary fiber binding